One subsystem of AGORA2 Staphylococcus xylosus NJ, a genome-scale metabolic model of Staphylococcus xylosus NJ, version 2.01: 6 reactions and 5 genes.

reaction | equation | compartment | EC | gene rule | PMID
Oxaloacetate Decarboxylase | H+ + Oxaloacetate → CO2 + Pyruvate | cytosol | 1.1.1.38, 1.1.1.40, 4.1.1.-, 4.1.1.3 | g.31520.CDS.891 | -
Propanoate:CoA ligase (AMP-forming) irreversible | ATP + H+ + Propionate → Propinol adenylate + Diphosphate | cytosol | - | g.31520.CDS.439 | -
Propinol Adenylate:Coa Ligase (AMP-Forming) Ec:6.2.1.17 Ec:6.2.1.1 | Propinol adenylate + CoA ⇌ AMP + H+ + Propanoyl-CoA | cytosol | 6.2.1.17 | g.31520.CDS.439 | -
ATP:(R)-Glycerate 3-Phosphotransferase Ec:2.7.1.31 | ATP + D-glycerate → 3-Phospho-D-glycerate + ADP + H+ | cytosol | 2.7.1.31 | g.31520.CDS.765 or g.31520.CDS.1178 | -
Isocitrate:NADP+ Oxidoreductase (Decarboxylating) Ec:1.1.1.42 | Isocitrate + NADP+ ⇌ oxalatosuccinate(3-) + H+ + NADPH | cytosol | 1.1.1.42 | g.31520.CDS.2635 | -
Oxalosuccinate:NADP+ Oxidoreductase (Decarboxylating) Ec:1.1.1.42 | oxalatosuccinate(3-) + H+ → 2-Oxoglutarate + CO2 | cytosol | 1.1.1.42 | g.31520.CDS.2635 | -

Subsystem: Unassigned